One subsystem of AGORA2 Lachnoclostridium nov ERR1203939, a genome-scale metabolic model of Lachnoclostridium nov ERR1203939, version 2.01: 54 reactions and 26 genes.
Reactions are grouped by the subsystem they have in other AGORA2 strains.

reaction | equation | compartment | EC | gene rule | PMID
CDP-glycerol polyglycerophosphate glycerophosphotransferase | N-Acetyl-beta-D-mannosaminyl-1,4-N-acetyl-D- glucosaminyldiphosphoundecaprenol + 45 CDPglycerol ⇌ 45 CMP + 45 proton + Prenol-45n teichoic acid | cytoplasm | - | - | -
D-alanine-polyphosphoribitol ligase | 45 D-alanine + 45 ATP + Prenol-45n teichoic acid → 45 AMP + 45 Water + 45 Diphosphate + Prenol-45n teichoic acid-alanine substituted | cytoplasm | - | unknown gene and ERR1203939.contigs.RAST.CDS.475 and ERR1203939.contigs.RAST.CDS.477 and ERR1203939.contigs.RAST.CDS.474 | -
Teichoic acid D-alanine substituted export | Peptidoglycan polymer (n-1 subunits) + Prenol-45n teichoic acid-alanine substituted ⇌ glycerol teichoic acid (n=45), linked, D-ala substituted + Undecaprenyl phosphate | cytoplasm | - | unknown gene and (ERR1203939.contigs.RAST.CDS.1681 or ERR1203939.contigs.RAST.CDS.1479) | -
UDP-N-acetylglucosamine:undecaprenylphosphate N-acetylglucosamine -1-phosphate transferase | UDP-N-acetyl-alpha-D-glucosamine(2-) + Undecaprenyl phosphate → UMP + Undecaprenyl diphospho N-acetyl-glucosamine | cytoplasm | 2.7.8.33 | - | -
Minor teichoic acid synthesis (n=30) | Water + 30 UDP-N-acetyl-D-galactosamine(2-) + 30 UDPglucose ⇌ minor teichoic acid (acetylgalactosamine glucose phosphate, n=30) + 30 UDP + 30 UMP | cytoplasm | - | - | -
teichuronic acid n=45 unlinked GalNAc-GlcA repeated | 45 UDP-N-acetyl-D-galactosamine(2-) + 45 UDP-D-glucuronate ⇌ 45 proton + teichuronic acid (GlcA + GalNac, 45 repeating unit) + 45 UDP + 45 UMP | cytoplasm | - | unknown genes and (ERR1203939.contigs.RAST.CDS.3675 or ERR1203939.contigs.RAST.CDS.3677) and unknown genes | -
phospho-N-acetylmuramoyl-pentapeptide-transferase (gamma-glutamate) | UDP-N-acetylmuramoyl-L-alanyl-gamma-D-glutamyl-L-lysyl-D-alanyl-D-alanine + Undecaprenyl phosphate → Undecaprenyl-diphospho-N-acetylmuramoyl-L-alanyl-gamma-D-glutamyl-L-lysyl-D-alanyl-D-alanine + UMP | cytoplasm | 2.7.8.13 | ERR1203939.contigs.RAST.CDS.1583 | -
UDP-N-acetylglucosamine-N-acetylmuramyl-(pentapeptide)pyrophosphoryl-undecaprenol N-acetylglucosamine transferase | Undecaprenyl-diphospho-N-acetylmuramoyl-L-alanyl-gamma-D-glutamyl-L-lysyl-D-alanyl-D-alanine + UDP-N-acetyl-alpha-D-glucosamine(2-) → proton + Undecaprenyl-diphospho-N-acetylmuramoyl-(N-acetylglucosamine)-L-alanyl-gamma-D-glutamyl-L-lysyl-D-alanyl-D-alanine + UDP | cytoplasm | 2.4.1.227 | ERR1203939.contigs.RAST.CDS.3272 | -
glutamine synthetase (uaaGgla) | ATP + Ammonium + Undecaprenyl-diphospho-N-acetylmuramoyl-(N-acetylglucosamine)-L-alanyl-gamma-D-glutamyl-L-lysyl-D-alanyl-D-alanine → ADP + proton + hydrogenphosphate + Undecaprenyl-diphospho-N-acetylmuramoyl-(N-acetylglucosamine)-L-alanyl-D-isoglutaminyl-L-lysyl-D-alanyl-D-alanine | cytoplasm | 6.3.1.2 | ERR1203939.contigs.RAST.CDS.2203 | -
phospho-N-acetylmuramoyl-pentapeptide-transferase (meso-2,6-diaminopimelate) | Undecaprenyl phosphate + UDP-N-acetylmuramoyl-L-alanyl-D-glutamyl-meso-2,6-diaminopimeloyl-D-alanyl-D-alanine → Undecaprenyl-diphospho-N-acetylmuramoyl-L-alanyl-D-glutamyl-meso-2,6-diaminopimeloyl-D-alanyl-D-alanine + UMP | cytoplasm | 2.7.8.13 | ERR1203939.contigs.RAST.CDS.1583 | -
UDP-N-acetylglucosamine-N-acetylmuramyl-(pentapeptide)pyrophosphoryl-undecaprenol N-acetylglucosamine transferase | UDP-N-acetyl-alpha-D-glucosamine(2-) + Undecaprenyl-diphospho-N-acetylmuramoyl-L-alanyl-D-glutamyl-meso-2,6-diaminopimeloyl-D-alanyl-D-alanine → proton + Undecaprenyl-diphospho-N-acetylmuramoyl-(N-acetylglucosamine)-L-ala-D-glu-meso-2,6-diaminopimeloyl-D-ala-D-ala + UDP | cytoplasm | 2.4.1.227 | ERR1203939.contigs.RAST.CDS.3272 | -
glutamine synthetase (uaagmda) | ATP + Ammonium + Undecaprenyl-diphospho-N-acetylmuramoyl-(N-acetylglucosamine)-L-ala-D-glu-meso-2,6-diaminopimeloyl-D-ala-D-ala → ADP + proton + hydrogenphosphate + Undecaprenyl-diphospho-N-acetylmuramoyl-(N-acetylglucosamine)-L-alanyl-D-glutaminyl-meso-2,6-diaminopimeloyl-D-alanyl-D-alanine | cytoplasm | 6.3.1.2 | ERR1203939.contigs.RAST.CDS.2203 | -
Peptidoglycan subunit synthesis | Peptidoglycan polymer (n-1 subunits) + proton + Undecaprenyl-diphospho-N-acetylmuramoyl-(N-acetylglucosamine)-L-ala-D-glu-meso-2,6-diaminopimeloyl-D-ala-D-ala → Peptidoglycan polymer (n subunits) + Carbon dioxide + Undecaprenyl diphosphate | cytoplasm | - | ERR1203939.contigs.RAST.CDS.917 or ERR1203939.contigs.RAST.CDS.1470 | -
undecaprenyl-diphosphatase | Water + Undecaprenyl diphosphate → proton + hydrogenphosphate + Undecaprenyl phosphate | cytoplasm | 3.6.1.27 | ERR1203939.contigs.RAST.CDS.1072 | -
Teichoic acid glucose substituted export | Peptidoglycan polymer (n-1 subunits) + Prenol-45n teichoic acid-glucose substituted ⇌ glycerol teichoic acid (n=45), linked, glucose substituted + Undecaprenyl phosphate | cytoplasm | - | unknown gene and (ERR1203939.contigs.RAST.CDS.1681 or ERR1203939.contigs.RAST.CDS.1479) | -
Teichoic acid unsubstituted export | Peptidoglycan polymer (n-1 subunits) + Prenol-45n teichoic acid ⇌ glycerol teichoic acid (n=45), linked, unsubstituted + Undecaprenyl phosphate | cytoplasm | - | (ERR1203939.contigs.RAST.CDS.1479 or ERR1203939.contigs.RAST.CDS.1681) and unknown gene | -
Polyglycerol-phosphate alpha-glucosyltransferase | Prenol-45n teichoic acid + 45 UDPglucose ⇌ 45 proton + Prenol-45n teichoic acid-glucose substituted + 45 UDP | cytoplasm | - | - | -
glucosamine-1-phosphate N-acetyltransferase | Acetyl-CoA + D-Glucosamine 1-phosphate → N-Acetyl-D-glucosamine 1-phosphate + Coenzyme A + proton | cytoplasm | 2.3.1.157 | ERR1203939.contigs.RAST.CDS.615 and unknown gene | -
glutamine synthetase (uaaAgld) | ATP + Ammonium + Undecaprenyl-diphospho-N-acetylmuramoyl-(N-acetylglucosamine)-L-alanyl-D-glutamyl-L-lysyl-D-alanyl-D-alanine → ADP + proton + hydrogenphosphate + Undecaprenyl-diphospho-N-acetylmuramoyl-(N-acetylglucosamine)-L-alanyl-D-glutaminyl-L-lysyl-D-alanyl-D-alanine | cytoplasm | 6.3.1.2 | ERR1203939.contigs.RAST.CDS.2203 | -
Hexadecanoyl(palmitoyl)-glycerol-3-phosphate O-acyltransferase | Glycerol 3-phosphate + fa6coa,Iso-C16:0 CoA Isohexadecanoyl-CoA ⇌ 1-hexadecanoyl-sn-glycerol 3-phosphate + Coenzyme A | cytoplasm | - | ERR1203939.contigs.RAST.CDS.3645 and ERR1203939.contigs.RAST.CDS.3740 | -
isoheptadecanoyl-UDP-glucosyltransferase (monoglucosyl) | 1,2-Diisoheptadecanoyl-sn-glycerol + UDPglucose ⇌ proton + Monoglucosyl-1,2 diisoheptadecanoylglycerol + UDP | cytoplasm | - | ERR1203939.contigs.RAST.CDS.1880 | -
isoheptadecanoyl-UDP-glucosyltransferase (diglucosyl) | Monoglucosyl-1,2 diisoheptadecanoylglycerol + UDPglucose ⇌ Diglucosyl-1,2 diisoheptadecanoylglycerol + proton + UDP | cytoplasm | - | ERR1203939.contigs.RAST.CDS.1880 | -
isopentadecanoyl-UDP-glucosyltransferase (monoglucosyl) | 1,2-Diisopentadecanoyl-sn-glycerol + UDPglucose ⇌ proton + Monoglucosyl-1,2 diisopentadecanoylglycerol + UDP | cytoplasm | - | ERR1203939.contigs.RAST.CDS.1880 | -
isopentadecanoyl-UDP-glucosyltransferase (diglucosyl) | Monoglucosyl-1,2 diisopentadecanoylglycerol + UDPglucose ⇌ Diglucosyl-1,2 diisopentadecanoylglycerol + proton + UDP | cytoplasm | - | ERR1203939.contigs.RAST.CDS.1880 | -
isotetradecanoyl-UDP-glucosyltransferase (monoglucosyl) | 1,2-Diisotetradecanoyl-sn-glycerol + UDPglucose ⇌ proton + Monoglucosyl-1,2 diisotetradecanoylglycerol + UDP | cytoplasm | - | ERR1203939.contigs.RAST.CDS.1880 | -
isotetradecanoyl-UDP-glucosyltransferase (diglucosyl) | Monoglucosyl-1,2 diisotetradecanoylglycerol + UDPglucose ⇌ Diglucosyl-1,2 diisotetradecanoylglycerol + proton + UDP | cytoplasm | - | ERR1203939.contigs.RAST.CDS.1880 | -
isohexadecanoyl-UDP-glucosyltransferase (monoglucosyl) | 1,2-Diisohexadecanoyl-sn-glycerol + UDPglucose ⇌ proton + Monoglucosyl-1,2 diisohexadecanoylglycerol + UDP | cytoplasm | - | ERR1203939.contigs.RAST.CDS.1880 | -
isohexadecanoyl-UDP-glucosyltransferase (diglucosyl) | Monoglucosyl-1,2 diisohexadecanoylglycerol + UDPglucose ⇌ Diglucosyl-1,2 diisohexadecanoylglycerol + proton + UDP | cytoplasm | - | ERR1203939.contigs.RAST.CDS.1880 | -
Myristoyl-UDP-glucosyltransferase monoglucosyl | 1,2-Diacyl-sn-glycerol (ditetradecanoyl, n-C14:0) + UDPglucose ⇌ proton + Monoglucosyl-1,2 dimyristoylglycerol + UDP | cytoplasm | - | ERR1203939.contigs.RAST.CDS.1880 | -
Myristoyl-UDP-glucosyltransferase diglucosyl | Monoglucosyl-1,2 dimyristoylglycerol + UDPglucose ⇌ Diglucosyl-1,2 dimyristoylglycerol + proton + UDP | cytoplasm | - | ERR1203939.contigs.RAST.CDS.1880 | -
phosphoglucosamine mutase | D-Glucosamine 1-phosphate ⇌ D-Glucosamine 6-phosphate | cytoplasm | 5.4.2.10 | ERR1203939.contigs.RAST.CDS.380 or ERR1203939.contigs.RAST.CDS.83 | -
Palmitoyl-UDP-glucosyltransferase monoglucosyl | 1,2-Diacyl-sn-glycerol (dihexadecanoyl, n-C16:0) + UDPglucose ⇌ proton + Monoglucosyl-1,2 dipalmitoylglycerol + UDP | cytoplasm | - | ERR1203939.contigs.RAST.CDS.1880 | -
Palmitoyl-UDP-glucosyltransferase diglucosyl | Monoglucosyl-1,2 dipalmitoylglycerol + UDPglucose ⇌ Diglucosyl-1,2 dipalmitoylglycerol + proton + UDP | cytoplasm | - | ERR1203939.contigs.RAST.CDS.1880 | -
Stearoyl-glycerol-3-phosphate O-acyltransferase | Glycerol 3-phosphate + Stearoyl-CoA (n-C18:0CoA) → 1-octadecanoyl-sn-glycerol 3-phosphate + Coenzyme A | cytoplasm | - | ERR1203939.contigs.RAST.CDS.3740 and ERR1203939.contigs.RAST.CDS.3645 | -
Stearoyl-UDP-glucosyltransferase monoglucosyl | 1,2-Diacyl-sn-glycerol (dioctadecanoyl, n-C18:0) + UDPglucose → proton + Monoglucosyl-1,2 distearoylglycerol + UDP | cytoplasm | - | ERR1203939.contigs.RAST.CDS.1880 | -
Stearoyl-UDP-glucosyltransferase diglucosyl | Monoglucosyl-1,2 distearoylglycerol + UDPglucose → Diglucosyl-1,2 distearoylglycerol + proton + UDP | cytoplasm | - | ERR1203939.contigs.RAST.CDS.1880 | -
Tetradecanoyl-CoA(myristoyl)-glycerol-3-phosphate O-acyltransferase | Glycerol 3-phosphate + Tetradecanoyl-CoA (n-C14:0CoA) ⇌ 1-tetradecanoyl-sn-glycerol 3-phosphate + Coenzyme A | cytoplasm | - | ERR1203939.contigs.RAST.CDS.3645 and ERR1203939.contigs.RAST.CDS.3740 | -
DTDP-4-Dehydrorhamnose 3, 5-Epimerase | dTDP-4-dehydro-6-deoxy-alpha-D-glucose(2-) → dTDP-4-dehydro-6-deoxy-L-mannose(2-) | cytoplasm | 5.1.3.13 | ERR1203939.contigs.RAST.CDS.1491 | -
Myristoyl-lipoteichoic acid synthesis n=24 unlinked D-alanine substituted | 24 D-alanine + 24 ATP + Myristoyllipoteichoic acid (n=24), linked, unsubstituted → 24 AMP + 24 Water + Myristoyllipoteichoic acid (n=24), linked, D-alanine substituted + 24 Diphosphate | cytoplasm | - | ERR1203939.contigs.RAST.CDS.477 | -
Palmitoyl-lipoteichoic acid synthesis n=24 unlinked D-alanine substituted | 24 D-alanine + 24 ATP + Palmitoyllipoteichoic acid (n=24), linked, unsubstituted → 24 AMP + 24 Water + Palmitoyllipoteichoic acid (n=24), linked, D-alanine substituted + 24 Diphosphate | cytoplasm | - | ERR1203939.contigs.RAST.CDS.477 | -
Stearoyl-lipoteichoic acid synthesis n=24 unlinked D-alanine substituted | 24 D-alanine + 24 ATP + Stearoyllipoteichoic acid (n=24), linked, unsubstituted → 24 AMP + 24 Water + 24 Diphosphate + Stearoyllipoteichoic acid (n=24), linked, D-alanine substituted | cytoplasm | - | ERR1203939.contigs.RAST.CDS.477 | -
Anteisopentadecanoyl-lipoteichoic acid synthesis n=24 unlinked D-alanine substituted | Anteisopentadecanoyllipoteichoic acid (n=24), linked, unsubstituted + 24 D-alanine + 24 ATP → Anteisopentadecanoyllipoteichoic acid (n=24), linked, D-alanine substituted + 24 AMP + 24 Water + 24 Diphosphate | cytoplasm | - | ERR1203939.contigs.RAST.CDS.477 | -
Anteisoheptadecanoyl-lipoteichoic acid synthesis n=24 unlinked D-alanine substituted | Anteisoheptadecanoyllipoteichoic acid (n=24), linked, unsubstituted + 24 D-alanine + 24 ATP → Anteisoheptadecanoyllipoteichoic acid (n=24), linked, D-alanine substituted + 24 AMP + 24 Water + 24 Diphosphate | cytoplasm | - | ERR1203939.contigs.RAST.CDS.477 | -
Isotetradecanoyl-lipoteichoic acid synthesis n=24 unlinked D-alanine substituted | 24 D-alanine + 24 ATP + Isotetradecanoyllipoteichoic acid (n=24), linked, unsubstituted → 24 AMP + 24 Water + Isotetradecanoyllipoteichoic acid (n=24), linked, D-alanine substituted + 24 Diphosphate | cytoplasm | - | ERR1203939.contigs.RAST.CDS.477 | -
Isopentadecanoyl-lipoteichoic acid synthesis n=24 unlinked D-alanine substituted | 24 D-alanine + 24 ATP + Isopentadecanoyllipoteichoic acid (n=24), linked, unsubstituted → 24 AMP + 24 Water + Isopentadecanoyllipoteichoic acid (n=24), linked, D-alanine substituted + 24 Diphosphate | cytoplasm | - | ERR1203939.contigs.RAST.CDS.477 | -
Isohexadecanoyl-lipoteichoic acid synthesis n=24 unlinked D-alanine substituted | 24 D-alanine + 24 ATP + Isohexadecanoyllipoteichoic acid (n=24), linked, unsubstituted → 24 AMP + 24 Water + Isohexadecanoyllipoteichoic acid (n=24), linked, D-alanine substituted + 24 Diphosphate | cytoplasm | - | ERR1203939.contigs.RAST.CDS.477 | -
Isoheptadecanoyl-lipoteichoic acid synthesis n=24 unlinked D-alanine substituted | 24 D-alanine + 24 ATP + Isoheptadecanoyllipoteichoic acid (n=24), linked, unsubstituted → 24 AMP + 24 Water + Isoheptadecanoyllipoteichoic acid (n=24), linked, D-alanine substituted + 24 Diphosphate | cytoplasm | - | ERR1203939.contigs.RAST.CDS.477 | -
UDP-N-acetylenolpyruvoylglucosamine reductase | proton + Nicotinamide adenine dinucleotide phosphate - reduced + UDP-N-acetyl-3-O-(1-carboxyvinyl)-D-glucosamine → Nicotinamide adenine dinucleotide phosphate + UDP-N-acetylmuramate | cytoplasm | 1.1.1.158 | ERR1203939.contigs.RAST.CDS.2695 | -
UDP-N-acetylmuramoyl-L-alanine synthetase | L-alanine + ATP + UDP-N-acetylmuramate → ADP + proton + hydrogenphosphate + UDP-N-acetylmuramoyl-L-alanine | cytoplasm | 6.3.2.8 | ERR1203939.contigs.RAST.CDS.369 | -
UDP-N-acetylmuramoyl-L-alanyl-D-glutamate synthetase | ATP + D-Glutamate + UDP-N-acetylmuramoyl-L-alanine → ADP + proton + hydrogenphosphate + UDP-N-acetylmuramoyl-L-alanyl-D-glutamate | cytoplasm | 6.3.2.9 | ERR1203939.contigs.RAST.CDS.1584 | -
UDP-N-acetylmuramoyl-L-alanyl-D-glutamyl-meso-2,6-diaminopimelate synthetase | meso-2,6-Diaminoheptanedioate + ATP + UDP-N-acetylmuramoyl-L-alanyl-D-glutamate → ADP + proton + hydrogenphosphate + UDP-N-acetylmuramoyl-L-alanyl-D-gamma-glutamyl-meso-2,6-diaminopimelate | cytoplasm | 6.3.2.13 | ERR1203939.contigs.RAST.CDS.2058 | -
UDP-N-acetylmuramoyl-L-alanyl-D-glutamyl-meso-2,6-diaminopimeloyl-D-alanyl-D-alanine synthetase | D-Alanyl-D-alanine + ATP + UDP-N-acetylmuramoyl-L-alanyl-D-gamma-glutamyl-meso-2,6-diaminopimelate → ADP + proton + hydrogenphosphate + UDP-N-acetylmuramoyl-L-alanyl-D-glutamyl-meso-2,6-diaminopimeloyl-D-alanyl-D-alanine | cytoplasm | 6.3.2.15 | - | -
Undecaprenyl diphosphate synthase | Farnesyl diphosphate + 8 Isopentenyl diphosphate → 8 Diphosphate + Undecaprenyl diphosphate | cytoplasm | 2.5.1.31 | ERR1203939.contigs.RAST.CDS.3540 | -
URFGTT | 2-Octaprenyl-6-methoxy-1,4-benzoquinone + S-Adenosyl-L-methionine → 2-Octaprenyl-3-methyl-6-methoxy-1,4-benzoquinone + S-Adenosyl-L-homocysteine + proton | cytoplasm | 2.1.1.- | ERR1203939.contigs.RAST.CDS.2219 | -

Subsystem: Cell wall biosynthesis